m9-EX_glc__D_e:10.0-EX_met__L_e:8.33Context_Model (extrevaro/e-merlin): Cell Envelope Biosynthesis
Organism: Escherichia coli str. K-12 substr. MG1655
47 reactions and 33 genes.
The model file names no subsystems; reactions are grouped by the subsystem or pathway that their identifiers have in BiGG, VMH, KEGG or MetaCyc, so a group may be only a fragment of its pathway.

reaction | equation | compartment | EC | gene rule | PMID
3HAD100: 3-hydroxyacyl-[acyl-carrier-protein] dehydratase (n-C10:0) | (R)-3-Hydroxydecanoyl-[acyl-carrier protein] -> H2O + Trans-Dec-2-enoyl-[acyl-carrier protein] | cytosol | 2.3.1.-, 2.3.1.85, 2.3.1.86 | fabZ [b0180] or fabA [b0954] | -
T2DECAI: Trans-2-decenoyl-ACP isomerase | Trans-Dec-2-enoyl-[acyl-carrier protein] <-> Cis-dec-3-enoyl-[acyl-carrier protein] (n-C10:1) | cytosol | - | fabA [b0954] | -
3HAD120: 3-hydroxyacyl-[acyl-carrier-protein] dehydratase (n-C12:0) | (R)-3-Hydroxydodecanoyl-[acyl-carrier protein] -> H2O + Trans-Dodec-2-enoyl-[acyl-carrier protein] | cytosol | 2.3.1.-, 2.3.1.85, 2.3.1.86 | fabZ [b0180] or fabA [b0954] | -
3HAD121: 3-hydroxyacyl-[acyl-carrier-protein] dehydratase (n-C12:1) | (R)-3-hydroxy-cis-dodec-5-enoyl-[acyl-carrier protein] -> H2O + Trans-3-cis-5-dodecenoyl-[acyl-carrier protein] | cytosol | 4.2.1.61 | fabZ [b0180] or fabA [b0954] | -
3HAD141: 3-hydroxyacyl-[acyl-carrier-protein] dehydratase (n-C14:1) | (R)-3-hydroxy-cis-myristol-7-eoyl-[acyl-carrier protein] -> H2O + Trans-3-cis-7-myristoleoyl-[acyl-carrier protein] | cytosol | 4.2.1.61 | fabZ [b0180] or fabA [b0954] | -
3HAD160: 3-hydroxyacyl-[acyl-carrier-protein] dehydratase (n-C16:0) | R-3-hydroxypalmitoyl-[acyl-carrier protein] -> H2O + Trans-Hexadec-2-enoyl-[acyl-carrier protein] | cytosol | 2.3.1.-, 2.3.1.85, 2.3.1.86 | fabZ [b0180] or fabA [b0954] | -
3HAD161: 3-hydroxyacyl-[acyl-carrier-protein] dehydratase (n-C16:1) | (R)-3-hydroxy-cis-palm-9-eoyl-[acyl-carrier protein] -> H2O + Trans-3-cis-9-palmitoleoyl-[acyl-carrier protein] | cytosol | 4.2.1.61 | fabZ [b0180] or fabA [b0954] | -
3HAD180: 3-hydroxyacyl-[acyl-carrier-protein] dehydratase (n-C18:0) | (R)-3-Hydroxyoctadecanoyl-[acyl-carrier protein] -> H2O + Trans-octadec-2-enoyl-[acyl-carrier protein] | cytosol | 2.3.1.-, 4.2.1.-, 4.2.1.61 | fabZ [b0180] or fabA [b0954] | -
3HAD181: 3-hydroxyacyl-[acyl-carrier-protein] dehydratase (n-C18:1) | (R)-3-hydroxy-cis-vacc-11-enoyl-[acyl-carrier protein] -> H2O + Trans-3-cis-11-vacceoyl-[acyl-carrier protein] | cytosol | 4.2.1.61 | fabZ [b0180] or fabA [b0954] | -
3HAD40: 3-hydroxyacyl-[acyl-carrier-protein] dehydratase (n-C4:0) | (3R)-3-Hydroxyacyl-[acyl-carrier protein] -> But-2-enoyl-[acyl-carrier protein] + H2O | cytosol | 4.2.1.58 | fabZ [b0180] or fabA [b0954] | -
3HAD60: 3-hydroxyacyl-[acyl-carrier-protein] dehydratase (n-C6:0) | (R)-3-Hydroxyhexanoyl-[acyl-carrier protein] -> H2O + Trans-Hex-2-enoyl-[acyl-carrier protein] | cytosol | 2.3.1.-, 2.3.1.85, 2.3.1.86 | fabZ [b0180] or fabA [b0954] | -
3HAD80: 3-hydroxyacyl-[acyl-carrier-protein] dehydratase (n-C8:0) | (R)-3-Hydroxyoctanoyl-[acyl-carrier protein] -> H2O + Trans-Oct-2-enoyl-[acyl-carrier protein] | cytosol | 2.3.1.-, 2.3.1.85, 2.3.1.86 | fabZ [b0180] or fabA [b0954] | -
ALAALAr: D-alanine-D-alanine ligase (reversible) | 2 D-Alanine + ATP C10H12N5O13P3 <-> ADP C10H12N5O10P2 + D-Alanyl-D-alanine + H+ + Phosphate | cytosol | 6.3.2.4 | ddlB [b0092] or ddlA [b0381] | -
UGMDDS: UDP-N-acetylmuramoyl-L-alanyl-D-glutamyl-meso-2,6-diaminopimeloyl-D-alanyl-D-alanine synthetase | D-Alanyl-D-alanine + ATP C10H12N5O13P3 + UDP-N-acetylmuramoyl-L-alanyl-D-gamma-glutamyl-meso-2,6-diaminopimelate -> ADP C10H12N5O10P2 + H+ + Phosphate + UDP-N-acetylmuramoyl-L-alanyl-D-glutamyl-meso-2,6-diaminopimeloyl-D-alanyl-D-alanine | cytosol | 6.3.2.10 | murF [b0086] | -
PAPPT3: Phospho-N-acetylmuramoyl-pentapeptide-transferase (meso-2,6-diaminopimelate) | Undecaprenyl phosphate + UDP-N-acetylmuramoyl-L-alanyl-D-glutamyl-meso-2,6-diaminopimeloyl-D-alanyl-D-alanine -> Undecaprenyl-diphospho-N-acetylmuramoyl-L-alanyl-D-glutamyl-meso-2,6-diaminopimeloyl-D-alanyl-D-alanine + UMP C9H11N2O9P | cytosol | 2.7.8.13 | mraY [b0087] | -
UAGPT3: UDP-N-acetylglucosamine-N-acetylmuramyl-(pentapeptide)pyrophosphoryl-undecaprenol N-acetylglucosamine transferase | UDP-N-acetyl-D-glucosamine + Undecaprenyl-diphospho-N-acetylmuramoyl-L-alanyl-D-glutamyl-meso-2,6-diaminopimeloyl-D-alanyl-D-alanine -> H+ + Undecaprenyl-diphospho-N-acetylmuramoyl-(N-acetylglucosamine)-L-ala-D-glu-meso-2,6-diaminopimeloyl-D-ala-D-ala + UDP C9H11N2O12P2 | cytosol | 2.4.1.227 | murG [b0090] | -
FACOAE120: Fatty-acid-CoA thioesterase (dodecanoate) | Dodecanoyl-CoA (n-C12:0CoA) + H2O -> Dodecanoate (n-C12:0) + Coenzyme A + H+ | cytosol | 3.1.2.2 | tesB [b0452] | -
AACPS7: Acyl-[acyl-carrier-protein] synthetase  (n-C12:0) | Acyl carrier protein + ATP C10H12N5O13P3 + Dodecanoate (n-C12:0) -> AMP C10H12N5O7P + Dodecanoyl-ACP (n-C12:0ACP) + Diphosphate | cytosol | 6.2.1. | acpP [b1094] and aas [b2836] | -
3OAS140: 3-oxoacyl-[acyl-carrier-protein] synthase (n-C14:0) | Dodecanoyl-ACP (n-C12:0ACP) + Malonyl-[acyl-carrier protein] + H+ -> Acyl carrier protein + 3-Oxotetradecanoyl-[acyl-carrier protein] + CO2 | cytosol | 2.3.1.86 | fabF [b1095] or fabB [b2323] | -
3OAR140: 3-oxoacyl-[acyl-carrier-protein] reductase (n-C14:0) | 3-Oxotetradecanoyl-[acyl-carrier protein] + H+ + Nicotinamide adenine dinucleotide phosphate - reduced <-> (R)-3-Hydroxytetradecanoyl-[acyl-carrier protein] + Nicotinamide adenine dinucleotide phosphate | cytosol | 1.1.1.100, 2.3.1.-, 2.3.1.85 | fabG [b1093] | -
3HAD140: 3-hydroxyacyl-[acyl-carrier-protein] dehydratase (n-C14:0) | (R)-3-Hydroxytetradecanoyl-[acyl-carrier protein] -> H2O + Trans-Tetradec-2-enoyl-[acyl-carrier protein] | cytosol | 2.3.1.-, 2.3.1.85, 2.3.1.86 | fabZ [b0180] or fabA [b0954] | -
AACPS1: Acyl-[acyl-carrier-protein] synthetase (n-C14:0) | Acyl carrier protein + ATP C10H12N5O13P3 + Tetradecanoate (n-C14:0) -> AMP C10H12N5O7P + Myristoyl-ACP (n-C14:0ACP) + Diphosphate | cytosol | 6.2.1.20 | acpP [b1094] and aas [b2836] | -
AACPS3: Acyl-[acyl-carrier-protein] synthetase  (n-C16:0) | Acyl carrier protein + ATP C10H12N5O13P3 + Hexadecanoate (n-C16:0) -> AMP C10H12N5O7P + Palmitoyl-ACP (n-C16:0ACP) + Diphosphate | cytosol | 6.2.1.20 | acpP [b1094] and aas [b2836] | -
AACPS4: Acyl-[acyl-carrier-protein] synthetase  (n-C16:1) | Acyl carrier protein + ATP C10H12N5O13P3 + Hexadecenoate (n-C16:1) -> AMP C10H12N5O7P + Cis-hexadec-9-enoyl-[acyl-carrier protein] (n-C16:1) + Diphosphate | cytosol | - | acpP [b1094] and aas [b2836] | -
AACPS5: Acyl-[acyl-carrier-protein] synthetase  (n-C18:1) | Acyl carrier protein + ATP C10H12N5O13P3 + Octadecenoate (n-C18:1) -> AMP C10H12N5O7P + Cis-octadec-11-enoyl-[acyl-carrier protein] (n-C18:1) + Diphosphate | cytosol | - | acpP [b1094] and aas [b2836] | -
FACOAE140: Fatty-acid-CoA thioesterase (tetradecanoate) | H2O + Tetradecanoyl-CoA (n-C14:0CoA) -> Coenzyme A + H+ + Tetradecanoate (n-C14:0) | cytosol | 3.1.2.2 | tesB [b0452] | -
FACOAE160: Fatty-acid-CoA thioesterase (hexadecanoate) | H2O + Palmitoyl-CoA (n-C16:0CoA) -> Coenzyme A + H+ + Hexadecanoate (n-C16:0) | cytosol | 3.1.2.2, 3.1.2.22 | tesB [b0452] | -
FACOAE161: Fatty-acid-CoA thioesterase (hexadecenoate) | H2O + Hexadecenoyl-CoA (n-C16:1CoA) -> Coenzyme A + H+ + Hexadecenoate (n-C16:1) | cytosol | - | tesB [b0452] | -
FACOAE181: Fatty-acid-CoA thioesterase (octadecenoate) | Octadecenoyl-CoA (n-C18:1CoA) + H2O -> Coenzyme A + Octadecenoate (n-C18:1) + H+ | cytosol | - | tesB [b0452] | -
G1PACT: Glucosamine-1-phosphate N-acetyltransferase | Acetyl-CoA + D-Glucosamine 1-phosphate -> N-Acetyl-D-glucosamine 1-phosphate + Coenzyme A + H+ | cytosol | 2.3.1.157, 2.3.1.4 | glmU [b3730] | -
UAGDP: UDP-N-acetylglucosamine diphosphorylase | N-Acetyl-D-glucosamine 1-phosphate + H+ + UTP C9H11N2O15P3 -> Diphosphate + UDP-N-acetyl-D-glucosamine | cytosol | 2.7.7.23 | glmU [b3730] | -
UAGCVT: UDP-N-acetylglucosamine 1-carboxyvinyltransferase | Phosphoenolpyruvate + UDP-N-acetyl-D-glucosamine -> Phosphate + UDP-N-acetyl-3-O-(1-carboxyvinyl)-D-glucosamine | cytosol | 2.5.1.7 | murA [b3189] | -
UAPGR: UDP-N-acetylenolpyruvoylglucosamine reductase | H+ + Nicotinamide adenine dinucleotide phosphate - reduced + UDP-N-acetyl-3-O-(1-carboxyvinyl)-D-glucosamine -> Nicotinamide adenine dinucleotide phosphate + UDP-N-acetylmuramate | cytosol | 1.3.1.98 | murB [b3972] | -
UAMAS: UDP-N-acetylmuramoyl-L-alanine synthetase | L-Alanine + ATP C10H12N5O13P3 + UDP-N-acetylmuramate -> ADP C10H12N5O10P2 + H+ + Phosphate + UDP-N-acetylmuramoyl-L-alanine | cytosol | 6.3.2.8 | murC [b0091] | -
UAMAGS: UDP-N-acetylmuramoyl-L-alanyl-D-glutamate synthetase | ATP C10H12N5O13P3 + D-Glutamate + UDP-N-acetylmuramoyl-L-alanine -> ADP C10H12N5O10P2 + H+ + Phosphate + UDP-N-acetylmuramoyl-L-alanyl-D-glutamate | cytosol | 6.3.2.9 | murD [b0088] | -
UAAGDS: UDP-N-acetylmuramoyl-L-alanyl-D-glutamyl-meso-2,6-diaminopimelate synthetase | Meso-2,6-Diaminoheptanedioate + ATP C10H12N5O13P3 + UDP-N-acetylmuramoyl-L-alanyl-D-glutamate -> ADP C10H12N5O10P2 + H+ + Phosphate + UDP-N-acetylmuramoyl-L-alanyl-D-gamma-glutamyl-meso-2,6-diaminopimelate | cytosol | 6.3.2.13 | murE [b0085] | -
FACOAE80: Fatty-acid-CoA thioesterase (octanoate) | H2O + Octanoyl-CoA (n-C8:0CoA) -> Coenzyme A + Octanoate (n-C8:0) + H+ | cytosol | - | tesB [b0452] | -
G1PTT: Glucose-1-phosphate thymidylyltransferase | D-Glucose 1-phosphate + DTTP C10H13N2O14P3 + H+ -> DTDPglucose + Diphosphate | cytosol | 2.7.7.24 | rfbA [b2039] or rffH [b3789] | -
TDPGDH: DTDPglucose 4,6-dehydratase | DTDPglucose -> DTDP-4-dehydro-6-deoxy-D-glucose + H2O | cytosol | 4.2.1.46 | rfbB [b2041] or rffG [b3788] | -
TDPDRE: DTDP-4-dehydrorhamnose 3,5-epimerase | DTDP-4-dehydro-6-deoxy-D-glucose -> DTDP-4-dehydro-6-deoxy-L-mannose | cytosol | 5.1.3.13 | rfbC [b2038] | -
TDPDRR: DTDP-4-dehydrorhamnose reductase | DTDP-4-dehydro-6-deoxy-L-mannose + H+ + Nicotinamide adenine dinucleotide phosphate - reduced -> DTDP-L-rhamnose + Nicotinamide adenine dinucleotide phosphate | cytosol | 1.1.1.133 | rfbD [b2040] | -
GALUi: UTP-glucose-1-phosphate uridylyltransferase (irreversible) | D-Glucose 1-phosphate + H+ + UTP C9H11N2O15P3 -> Diphosphate + UDPglucose | cytosol | 2.7.7.64, 2.7.7.9 | galU [b1236] | -
GLUR: Glutamate racemase | D-Glutamate <-> L-Glutamate | cytosol | 5.1.1.3 | murI [b3967] | -
GF6PTA: Glutamine-fructose-6-phosphate transaminase | D-Fructose 6-phosphate + L-Glutamine -> D-Glucosamine 6-phosphate + L-Glutamate | cytosol | 2.6.1.16 | glmS [b3729] | -
PGAMT: Phosphoglucosamine mutase | D-Glucosamine 1-phosphate <-> D-Glucosamine 6-phosphate | cytosol | 5.4.2.10 | glmM [b3176] | -
UDCPDP: Undecaprenyl-diphosphatase | H2O + Undecaprenyl diphosphate -> H+ + Phosphate + Undecaprenyl phosphate | cytosol | - | ybjG [b0841] or pgpB [b1278] or bacA [b3057] | -
UDPGALM: UDPgalactopyranose mutase | UDPgalactose -> UDP-D-galacto-1,4-furanose | cytosol | 5.4.99.9 | glf [b2036] | -

Genes: fabZ, fabA, acpP, aas, fabG, fabF, fabB, ddlB, ddlA, tesB, glmU, rfbA, rffH, galU, murI, glmS, mraY, glmM, rfbC, rfbD, rfbB, rffG, murE, murA, murG, murD, murC, murB, ybjG, pgpB, bacA, glf, murF